Nucleotide salvage pathway in Clostridium glycolicum ATCC 14880 = DSM 1288
Subsystem of AGORA 1.03 Clostridium glycolicum ATCC 14880 = DSM 1288, a genome-scale metabolic model of Clostridium glycolicum ATCC 14880 = DSM 1288. It holds 4 reactions and 5 genes.

1. Adenine Phosphoribosyltransferase (ADPT), EC 2.4.2.7, 2.4.2.8
   Adenine + 5-Phospho-alpha-D-ribose 1-diphosphate -> AMP + Diphosphate  (cytosol)
   Genes: g.207085.CDS.3324

2. Guanine Phosphoribosyltransferase (GUAPRT), EC 2.4.2.22, 2.4.2.7, 2.4.2.8
   Guanine + 5-Phospho-alpha-D-ribose 1-diphosphate -> GMP + Diphosphate  (cytosol)
   Genes: g.207085.CDS.3000 or g.207085.CDS.460

3. Hypoxanthine Phosphoribosyltransferase (Hypoxanthine) (HXPRT), EC 2.4.2.8
   Hypoxanthine + 5-Phospho-alpha-D-ribose 1-diphosphate -> IMP + Diphosphate  (cytosol)
   Genes: g.207085.CDS.3000 or g.207085.CDS.460

4. uracil phosphoribosyltransferase (UPPRT), EC 2.4.2.9
   5-Phospho-alpha-D-ribose 1-diphosphate + uracil -> Diphosphate + UMP  (cytosol)
   Genes: (g.207085.CDS.2861 or g.207085.CDS.3887) and g.207085.CDS.2861